A KEGG organism pathway
Organism: Corynebacterium felinum (Prokaryotes > Bacteria > Actinomycetota > Corynebacterium) (part 1 of 5)
Derived from the reference map by orthology, which does not show that the pathway is active here.

[Reaction sequence 1]
1. Acetyl-CoA + Oxaloacetate <=> Citrate. Citrate + CoA <=> Acetyl-CoA + H2O + Oxaloacetate (R00351, EC 2.3.3.1, 2.3.3.5). Catalysed by citrate synthase: gltA2 (CFELI_03670); 2-methylcitrate synthase: prpC2 (CFELI_04320).
2. Citrate <=> Isocitrate. Citrate <=> cis-Aconitate + H2O (R01325, EC 4.2.1.3). Catalysed by aconitate hydratase: acn (CFELI_07165). Then: Isocitrate <=> cis-Aconitate + H2O (R01900, EC 4.2.1.3). Catalysed by aconitate hydratase: acn. Alternatively: Citrate <=> Isocitrate (R01324, EC 4.2.1.3). Catalysed by aconitate hydratase: acn.
3. Isocitrate <=> 2-Oxoglutarate. Isocitrate + NADP+ <=> Oxalosuccinate + NADPH + H+ (R01899, EC 1.1.1.42). Catalysed by isocitrate dehydrogenase: icd (CFELI_02700). Then: Oxalosuccinate <=> 2-Oxoglutarate + CO2 (R00268, EC 1.1.1.42). Catalysed by isocitrate dehydrogenase: icd. Alternatively: Isocitrate + NADP+ <=> 2-Oxoglutarate + CO2 + NADPH + H+ (R00267, EC 1.1.1.42). Catalysed by isocitrate dehydrogenase: icd.
4. 2-Oxoglutarate + Enzyme N6-(lipoyl)lysine => [Dihydrolipoyllysine-residue succinyltransferase] S-succinyldihydrolipoyllysine. 2-Oxoglutarate + Thiamin diphosphate <=> 3-Carboxy-1-hydroxypropyl-ThPP + CO2 (R00621, EC 1.2.4.2). Catalysed by multifunctional 2-oxoglutarate metabolism enzyme: odhA (CFELI_04910). Then: 3-Carboxy-1-hydroxypropyl-ThPP + Enzyme N6-(lipoyl)lysine <=> [Dihydrolipoyllysine-residue succinyltransferase] S-succinyldihydrolipoyllysine + Thiamin diphosphate (R03316, EC 1.2.4.2). Catalysed by multifunctional 2-oxoglutarate metabolism enzyme: odhA. Alternatively: 2-Oxoglutarate + Enzyme N6-(lipoyl)lysine <=> [Dihydrolipoyllysine-residue succinyltransferase] S-succinyldihydrolipoyllysine + CO2 (R01700, EC 1.2.4.2). Catalysed by multifunctional 2-oxoglutarate metabolism enzyme: odhA.
5. [Dihydrolipoyllysine-residue succinyltransferase] S-succinyldihydrolipoyllysine => Succinyl-CoA + Enzyme N6-(dihydrolipoyl)lysine. Succinyl-CoA + Enzyme N6-(dihydrolipoyl)lysine <=> CoA + [Dihydrolipoyllysine-residue succinyltransferase] S-succinyldihydrolipoyllysine (R02570, EC 2.3.1.61). Catalysed by multifunctional 2-oxoglutarate metabolism enzyme: odhA.
6. Enzyme N6-(dihydrolipoyl)lysine <=> Enzyme N6-(lipoyl)lysine. Enzyme N6-(dihydrolipoyl)lysine + NAD+ <=> Enzyme N6-(lipoyl)lysine + NADH + H+ (R07618, EC 1.8.1.4). Catalysed by dihydrolipoyl dehydrogenase: lpd (CFELI_01135).
7. Succinyl-CoA <=> Succinate. Succinyl-CoA + Acetate <=> Acetyl-CoA + Succinate (R10343, EC 2.8.3.18). Catalysed by succinyl-CoA:acetate CoA-transferase: cat1 (CFELI_11600).
8. Succinate <=> Fumarate. Quinone + Succinate <=> Hydroquinone + Fumarate (R02164, EC 1.3.5.1). Catalysed by succinate dehydrogenase flavoprotein subunit: frdA (CFELI_01170); succinate dehydrogenase iron-sulfur subunit: frdB (CFELI_01175); succinate dehydrogenase cytochrome b subunit: CFELI_01165.
9. Fumarate <=> (S)-Malate. (S)-Malate <=> Fumarate + H2O (R01082, EC 4.2.1.2). Catalysed by fumarate hydratase, class II: fumC (CFELI_04545).
10. (S)-Malate <=> Oxaloacetate. (S)-Malate + NAD+ <=> Oxaloacetate + NADH + H+ (R00342, EC 1.1.1.37). Catalysed by malate dehydrogenase: mdh (CFELI_10975). Alternatively: (S)-Malate + Quinone <=> Oxaloacetate + Hydroquinone (R00361, EC 1.1.5.4). Catalysed by malate dehydrogenase (quinone): mqo (CFELI_08480).

[Reaction sequence 2 (genes listed for only part of it)]
1. GTP <=> Formamidopyrimidine nucleoside triphosphate. GTP + H2O <=> Formamidopyrimidine nucleoside triphosphate (R00428, EC 3.5.4.16). Catalysed by GTP cyclohydrolase IA: folE (CFELI_12230).
2. Formamidopyrimidine nucleoside triphosphate <=> 2,5-Diaminopyrimidine nucleoside triphosphate. Formamidopyrimidine nucleoside triphosphate + H2O <=> 2,5-Diaminopyrimidine nucleoside triphosphate + Formate (R05046, EC 3.5.4.16). Catalysed by GTP cyclohydrolase IA: folE.
3. 2,5-Diaminopyrimidine nucleoside triphosphate <=> 2,5-Diamino-6-(5'-triphosphoryl-3',4'-trihydroxy-2'-oxopentyl)-amino-4-oxopyrimidine (R05048, EC 3.5.4.16). Catalysed by GTP cyclohydrolase IA: folE.
4. 2,5-Diamino-6-(5'-triphosphoryl-3',4'-trihydroxy-2'-oxopentyl)-amino-4-oxopyrimidine <=> 7,8-Dihydroneopterin 3'-triphosphate. 7,8-Dihydroneopterin 3'-triphosphate + H2O <=> 2,5-Diamino-6-(5'-triphosphoryl-3',4'-trihydroxy-2'-oxopentyl)-amino-4-oxopyrimidine (R04639, EC 3.5.4.16). Catalysed by GTP cyclohydrolase IA: folE.
5. 7,8-Dihydroneopterin 3'-triphosphate <=> Dihydroneopterin phosphate. Reaction R04638. No gene is listed for this step.
6. Dihydroneopterin phosphate <=> 7,8-Dihydroneopterin. Reaction R04621. No gene is listed for this step.
  Alternative to steps 5-6: 7,8-Dihydroneopterin 3'-triphosphate <=> 7,8-Dihydroneopterin. 7,8-Dihydroneopterin 3'-triphosphate + 3 H2O <=> 7,8-Dihydroneopterin + 3 Orthophosphate (R04620, EC 3.1.3.1). Catalysed by alkaline phosphatase D: pld (CFELI_10660).
7. 7,8-Dihydroneopterin <=> 6-(Hydroxymethyl)-7,8-dihydropterin. 7,8-Dihydroneopterin <=> Glycolaldehyde + 6-(Hydroxymethyl)-7,8-dihydropterin (R03504, EC 4.1.2.25). Catalysed by 7,8-dihydroneopterin aldolase/epimerase/oxygenase: folB (CFELI_12220).
8. 6-(Hydroxymethyl)-7,8-dihydropterin <=> 6-Hydroxymethyl-7,8-dihydropterin diphosphate. ATP + 6-(Hydroxymethyl)-7,8-dihydropterin <=> AMP + 6-Hydroxymethyl-7,8-dihydropterin diphosphate (R03503, EC 2.7.6.3). Catalysed by 2-amino-4-hydroxy-6-hydroxymethyldihydropteridine diphosphokinase: folK (CFELI_12215).
9. From the product of step 7: 6-(Hydroxymethyl)-7,8-dihydropterin <=> Dihydropteroate. 6-(Hydroxymethyl)-7,8-dihydropterin + 4-Aminobenzoate <=> Dihydropteroate + H2O (R03066, EC 2.5.1.15). Catalysed by dihydropteroate synthase: folP2 (CFELI_12225).
10. From the product of step 8: 6-Hydroxymethyl-7,8-dihydropterin diphosphate <=> Dihydropteroate. 6-Hydroxymethyl-7,8-dihydropterin diphosphate + 4-Aminobenzoate <=> Diphosphate + Dihydropteroate (R03067, EC 2.5.1.15). Catalysed by dihydropteroate synthase: folP2.
11. Dihydropteroate <=> Dihydrofolate. ATP + Dihydropteroate + L-Glutamate <=> ADP + Orthophosphate + Dihydrofolate (R02237, EC 6.3.2.12, 6.3.2.17). Catalysed by dihydrofolate synthase / folylpolyglutamate synthase: fgs (CFELI_10965).
12. Dihydrofolate <=> Tetrahydrofolate. Tetrahydrofolate + NAD+ <=> Dihydrofolate + NADH + H+ (R00936, EC 1.5.1.3). Catalysed by dihydrofolate reductase: folA (CFELI_03770). Alternatively: Tetrahydrofolate + NADP+ <=> Dihydrofolate + NADPH + H+ (R00939, EC 1.5.1.3). Catalysed by dihydrofolate reductase: folA.

[Reaction sequence 3]
1. 5-Phospho-alpha-D-ribose 1-diphosphate + L-Glutamine <=> 5-Phosphoribosylamine. 5-Phosphoribosylamine + Diphosphate + L-Glutamate <=> L-Glutamine + 5-Phospho-alpha-D-ribose 1-diphosphate + H2O (R01072, EC 2.4.2.14). Catalysed by amidophosphoribosyltransferase: purF (CFELI_11655).
2. 5-Phosphoribosylamine <=> 5'-Phosphoribosylglycinamide. ATP + 5-Phosphoribosylamine + Glycine <=> ADP + Orthophosphate + 5'-Phosphoribosylglycinamide (R04144, EC 6.3.4.13). Catalysed by phosphoribosylamine---glycine ligase: purD (CFELI_11795).
3. 5'-Phosphoribosylglycinamide <=> 5'-Phosphoribosyl-N-formylglycinamide. 10-Formyltetrahydrofolate + 5'-Phosphoribosylglycinamide <=> Tetrahydrofolate + 5'-Phosphoribosyl-N-formylglycinamide (R04325, EC 2.1.2.2). Catalysed by phosphoribosylglycinamide formyltransferase 1: purN (CFELI_03880). Alternatively: Formate + ATP + 5'-Phosphoribosylglycinamide <=> ADP + Orthophosphate + 5'-Phosphoribosyl-N-formylglycinamide (R06974, EC 6.3.1.21). Catalysed by phosphoribosylglycinamide formyltransferase 2: purT (CFELI_12500).
4. 5'-Phosphoribosyl-N-formylglycinamide <=> 2-(Formamido)-N1-(5'-phosphoribosyl)acetamidine. ATP + 5'-Phosphoribosyl-N-formylglycinamide + L-Glutamine + H2O <=> ADP + Orthophosphate + 2-(Formamido)-N1-(5'-phosphoribosyl)acetamidine + L-Glutamate (R04463, EC 6.3.5.3). Catalysed by phosphoribosylformylglycinamidine synthase subunit PurS: CFELI_11720; phosphoribosylformylglycinamidine synthase subunit PurQ / glutaminase: purQ (CFELI_11715); phosphoribosylformylglycinamidine synthase subunit PurL: purL (CFELI_11710).
5. 2-(Formamido)-N1-(5'-phosphoribosyl)acetamidine <=> Aminoimidazole ribotide. ATP + 2-(Formamido)-N1-(5'-phosphoribosyl)acetamidine <=> ADP + Orthophosphate + Aminoimidazole ribotide (R04208, EC 6.3.3.1). Catalysed by phosphoribosylformylglycinamidine cyclo-ligase: purM (CFELI_11650).
6. Aminoimidazole ribotide <=> 5-Carboxyamino-1-(5-phospho-D-ribosyl)imidazole. ATP + Aminoimidazole ribotide + HCO3- <=> ADP + Orthophosphate + 5-Carboxyamino-1-(5-phospho-D-ribosyl)imidazole (R07404, EC 6.3.4.18). Catalysed by 5-(carboxyamino)imidazole ribonucleotide synthase: purK (CFELI_02940).
7. 5-Carboxyamino-1-(5-phospho-D-ribosyl)imidazole <=> 1-(5-Phospho-D-ribosyl)-5-amino-4-imidazolecarboxylate (R07405, EC 5.4.99.18). Catalysed by 5-(carboxyamino)imidazole ribonucleotide mutase: purE (CFELI_02950).
8. 1-(5-Phospho-D-ribosyl)-5-amino-4-imidazolecarboxylate <=> 1-(5'-Phosphoribosyl)-5-amino-4-(N-succinocarboxamide)-imidazole. ATP + 1-(5-Phospho-D-ribosyl)-5-amino-4-imidazolecarboxylate + L-Aspartate <=> ADP + Orthophosphate + 1-(5'-Phosphoribosyl)-5-amino-4-(N-succinocarboxamide)-imidazole (R04591, EC 6.3.2.6). Catalysed by phosphoribosylaminoimidazole-succinocarboxamide synthase: purC (CFELI_11745).
9. 1-(5'-Phosphoribosyl)-5-amino-4-(N-succinocarboxamide)-imidazole <=> 1-(5'-Phosphoribosyl)-5-amino-4-imidazolecarboxamide. 1-(5'-Phosphoribosyl)-5-amino-4-(N-succinocarboxamide)-imidazole <=> Fumarate + 1-(5'-Phosphoribosyl)-5-amino-4-imidazolecarboxamide (R04559, EC 4.3.2.2). Catalysed by adenylosuccinate lyase: purB (CFELI_11760).
10. 1-(5'-Phosphoribosyl)-5-amino-4-imidazolecarboxamide <=> 1-(5'-Phosphoribosyl)-5-formamido-4-imidazolecarboxamide. 10-Formyltetrahydrofolate + 1-(5'-Phosphoribosyl)-5-amino-4-imidazolecarboxamide <=> Tetrahydrofolate + 1-(5'-Phosphoribosyl)-5-formamido-4-imidazolecarboxamide (R04560, EC 2.1.2.3). Catalysed by phosphoribosylaminoimidazolecarboxamide formyltransferase / IMP cyclohydrolase: purH (CFELI_03885).
11. 1-(5'-Phosphoribosyl)-5-formamido-4-imidazolecarboxamide <=> IMP. IMP + H2O <=> 1-(5'-Phosphoribosyl)-5-formamido-4-imidazolecarboxamide (R01127, EC 3.5.4.10). Catalysed by phosphoribosylaminoimidazolecarboxamide formyltransferase / IMP cyclohydrolase: purH.

[Reaction sequence 4]
1. beta-D-Glucose 6-phosphate <=> D-Glucono-1,5-lactone 6-phosphate. beta-D-Glucose 6-phosphate + NADP+ <=> D-Glucono-1,5-lactone 6-phosphate + NADPH + H+ (R02736, EC 1.1.1.363, 1.1.1.49). Catalysed by glucose-6-phosphate 1-dehydrogenase: zwf (CFELI_07300). Alternatively: beta-D-Glucose 6-phosphate + NAD+ <=> D-Glucono-1,5-lactone 6-phosphate + NADH + H+ (R10907, EC 1.1.1.363). Catalysed by glucose-6-phosphate 1-dehydrogenase: zwf.
2. D-Glucono-1,5-lactone 6-phosphate <=> 6-Phospho-D-gluconate. D-Glucono-1,5-lactone 6-phosphate + H2O <=> 6-Phospho-D-gluconate (R02035, EC 3.1.1.31). Catalysed by 6-phosphogluconolactonase: pgl (CFELI_07310).
3. 6-Phospho-D-gluconate <=> D-Ribulose 5-phosphate. 6-Phospho-D-gluconate + NADP+ <=> D-Ribulose 5-phosphate + CO2 + NADPH + H+ (R01528, EC 1.1.1.44). Catalysed by 6-phosphogluconate dehydrogenase: gndA (CFELI_06735). Alternatively: 6-Phospho-D-gluconate + NAD+ <=> D-Ribulose 5-phosphate + CO2 + NADH + H+ (R10221, EC 1.1.1.343). Catalysed by 6-phosphogluconate dehydrogenase: gndA.
4. D-Ribulose 5-phosphate <=> D-Xylulose 5-phosphate (R01529, EC 5.1.3.1). Catalysed by ribulose-phosphate 3-epimerase: rpe (CFELI_07385).
5. From the product of step 3: D-Ribulose 5-phosphate <=> D-Ribose 5-phosphate. D-Ribose 5-phosphate <=> D-Ribulose 5-phosphate (R01056, EC 5.3.1.6). Catalysed by ribose 5-phosphate isomerase B: rpiB (CFELI_11030).
6. D-Ribose 5-phosphate + D-Xylulose 5-phosphate <=> Sedoheptulose 7-phosphate + D-Glyceraldehyde 3-phosphate. Sedoheptulose 7-phosphate + D-Glyceraldehyde 3-phosphate <=> D-Ribose 5-phosphate + D-Xylulose 5-phosphate (R01641, EC 2.2.1.1). Catalysed by transketolase: tkt (CFELI_07285).
7. Sedoheptulose 7-phosphate + D-Glyceraldehyde 3-phosphate <=> D-Erythrose 4-phosphate + D-Fructose 6-phosphate (R08575, EC 2.2.1.2). Catalysed by transaldolase: tal (CFELI_07295).
8. D-Erythrose 4-phosphate + D-Xylulose 5-phosphate <=> D-Fructose 6-phosphate + D-Glyceraldehyde 3-phosphate. D-Fructose 6-phosphate + D-Glyceraldehyde 3-phosphate <=> D-Erythrose 4-phosphate + D-Xylulose 5-phosphate (R01067, EC 2.2.1.1). Catalysed by transketolase: tkt.
9. D-Fructose 6-phosphate <=> alpha-D-Glucose 6-phosphate. alpha-D-Glucose 6-phosphate <=> D-Fructose 6-phosphate (R13199, EC 5.3.1.9). Catalysed by glucose-6-phosphate isomerase: pgi (CFELI_03815).
10. alpha-D-Glucose 6-phosphate <=> beta-D-Glucose 6-phosphate (R02739, EC 5.3.1.9). Catalysed by glucose-6-phosphate isomerase: pgi.

[Reaction sequence 5]
1. Pyruvate <=> (S)-2-Acetolactate. (S)-2-Acetolactate + CO2 <=> 2 Pyruvate (R00226, EC 2.2.1.6). Catalysed by acetolactate synthase I/II/III large subunit: ilvB (CFELI_05565); acetolactate synthase I/III small subunit: ilvH (CFELI_05570).
2. (S)-2-Acetolactate <=> 3-Hydroxy-3-methyl-2-oxobutanoic acid (R05071, EC 1.1.1.86). Catalysed by ketol-acid reductoisomerase: ilvC (CFELI_05575).
3. 3-Hydroxy-3-methyl-2-oxobutanoic acid => (R)-2,3-Dihydroxy-3-methylbutanoate. (R)-2,3-Dihydroxy-3-methylbutanoate + NADP+ <=> 3-Hydroxy-3-methyl-2-oxobutanoic acid + NADPH + H+ (R04440, EC 1.1.1.86). Catalysed by ketol-acid reductoisomerase: ilvC.
  Alternative to steps 2-3: (S)-2-Acetolactate => (R)-2,3-Dihydroxy-3-methylbutanoate. (R)-2,3-Dihydroxy-3-methylbutanoate + NADP+ <=> (S)-2-Acetolactate + NADPH + H+ (R04439, EC 1.1.1.86). Catalysed by ketol-acid reductoisomerase: ilvC.
4. (R)-2,3-Dihydroxy-3-methylbutanoate <=> 3-Methyl-2-oxobutanoic acid. (R)-2,3-Dihydroxy-3-methylbutanoate <=> 3-Methyl-2-oxobutanoic acid + H2O (R04441, EC 4.2.1.9). Catalysed by dihydroxy-acid dehydratase: ilvD (CFELI_05545).
5. 3-Methyl-2-oxobutanoic acid <=> L-Valine. L-Valine + 2-Oxoglutarate <=> 3-Methyl-2-oxobutanoic acid + L-Glutamate (R01214, EC 2.6.1.42). Catalysed by branched-chain amino acid aminotransferase: ilvE (CFELI_09615).
6. New starting compound: 2-Oxobutanoate <=> (S)-2-Aceto-2-hydroxybutanoate. Pyruvate + 2-Oxobutanoate <=> (S)-2-Aceto-2-hydroxybutanoate + CO2 (R08648, EC 2.2.1.6). Catalysed by acetolactate synthase I/II/III large subunit: ilvB; acetolactate synthase I/III small subunit: ilvH.
7. (S)-2-Aceto-2-hydroxybutanoate <=> (R)-3-Hydroxy-3-methyl-2-oxopentanoate (R05069, EC 1.1.1.86). Catalysed by ketol-acid reductoisomerase: ilvC.
8. (R)-3-Hydroxy-3-methyl-2-oxopentanoate => (R)-2,3-Dihydroxy-3-methylpentanoate. (R)-2,3-Dihydroxy-3-methylpentanoate + NADP+ <=> (R)-3-Hydroxy-3-methyl-2-oxopentanoate + NADPH + H+ (R05068, EC 1.1.1.86). Catalysed by ketol-acid reductoisomerase: ilvC.
9. (R)-2,3-Dihydroxy-3-methylpentanoate <=> (S)-3-Methyl-2-oxopentanoic acid. (R)-2,3-Dihydroxy-3-methylpentanoate <=> (S)-3-Methyl-2-oxopentanoic acid + H2O (R05070, EC 4.2.1.9). Catalysed by dihydroxy-acid dehydratase: ilvD.
10. (S)-3-Methyl-2-oxopentanoic acid <=> L-Isoleucine. L-Isoleucine + 2-Oxoglutarate <=> (S)-3-Methyl-2-oxopentanoic acid + L-Glutamate (R02199, EC 2.6.1.42). Catalysed by branched-chain amino acid aminotransferase: ilvE.

[Reaction sequence 6]
1. alpha-D-Glucose <=> alpha-D-Glucose 6-phosphate. ATP + alpha-D-Glucose <=> ADP + alpha-D-Glucose 6-phosphate (R01786, EC 2.7.1.2). Catalysed by glucokinase: nanK (CFELI_04075), glkA (CFELI_09465). Alternatively: Polyphosphate + alpha-D-Glucose <=> Polyphosphate + alpha-D-Glucose 6-phosphate (R02189, EC 2.7.1.63). Catalysed by polyphosphate glucokinase: ppgK (CFELI_07920).
2. alpha-D-Glucose 6-phosphate <=> D-Fructose 6-phosphate. Reaction R13199 (pgi), as in step 9 of reaction sequence 4.
3. D-Fructose 6-phosphate <=> D-Fructose 1,6-bisphosphate. ATP + D-Fructose 6-phosphate <=> ADP + D-Fructose 1,6-bisphosphate (R00756, EC 2.7.1.11). Catalysed by ATP-dependent phosphofructokinase / diphosphate-dependent phosphofructokinase: pfkA (CFELI_05485).
4. D-Fructose 1,6-bisphosphate <=> Glycerone phosphate + D-Glyceraldehyde 3-phosphate (R01068, EC 4.1.2.13). Catalysed by fructose-bisphosphate aldolase, class II: fba (CFELI_12540).
5. Glycerone phosphate <=> D-Glyceraldehyde 3-phosphate. D-Glyceraldehyde 3-phosphate <=> Glycerone phosphate (R01015, EC 5.3.1.1). Catalysed by triosephosphate isomerase (TIM): tpiA (CFELI_07335).
6. D-Glyceraldehyde 3-phosphate <=> 3-Phospho-D-glyceroyl phosphate. D-Glyceraldehyde 3-phosphate + Orthophosphate + NAD+ <=> 3-Phospho-D-glyceroyl phosphate + NADH + H+ (R01061, EC 1.2.1.12). Catalysed by glyceraldehyde 3-phosphate dehydrogenase (phosphorylating): gap1 (CFELI_04155), gap2 (CFELI_07345).
7. 3-Phospho-D-glyceroyl phosphate <=> 3-Phospho-D-glycerate. ATP + 3-Phospho-D-glycerate <=> ADP + 3-Phospho-D-glyceroyl phosphate (R01512, EC 2.7.2.3). Catalysed by phosphoglycerate kinase: pgk (CFELI_07340).
8. 3-Phospho-D-glycerate <=> 2-Phospho-D-glycerate. 2-Phospho-D-glycerate <=> 3-Phospho-D-glycerate (R01518, EC 5.4.2.11). Catalysed by 2,3-bisphosphoglycerate-dependent phosphoglycerate mutase: gpmA (CFELI_01275).
9. 2-Phospho-D-glycerate <=> Phosphoenolpyruvate. 2-Phospho-D-glycerate <=> Phosphoenolpyruvate + H2O (R00658, EC 4.2.1.11). Catalysed by enolase 1/2/3: eno (CFELI_04335).
10. Phosphoenolpyruvate <=> Pyruvate. ATP + Pyruvate <=> ADP + Phosphoenolpyruvate (R00200, EC 2.7.1.40). Catalysed by pyruvate kinase: pyk (CFELI_09015).

[Reaction sequence 7]
1. 5-Phospho-alpha-D-ribose 1-diphosphate <=> 1-(5-Phospho-D-ribosyl)-ATP. 1-(5-Phospho-D-ribosyl)-ATP + Diphosphate <=> ATP + 5-Phospho-alpha-D-ribose 1-diphosphate (R01071, EC 2.4.2.17). Catalysed by ATP phosphoribosyltransferase: hisG (CFELI_07000).
2. 1-(5-Phospho-D-ribosyl)-ATP <=> Phosphoribosyl-AMP. 1-(5-Phospho-D-ribosyl)-ATP + H2O <=> Phosphoribosyl-AMP + Diphosphate (R04035, EC 3.6.1.31). Catalysed by phosphoribosyl-ATP pyrophosphohydrolase: hisE (CFELI_07005).
3. Phosphoribosyl-AMP <=> 5-(5-Phospho-D-ribosylaminoformimino)-1-(5-phosphoribosyl)-imidazole-4-carboxamide. Phosphoribosyl-AMP + H2O <=> 5-(5-Phospho-D-ribosylaminoformimino)-1-(5-phosphoribosyl)-imidazole-4-carboxamide (R04037, EC 3.5.4.19). Catalysed by phosphoribosyl-AMP cyclohydrolase: CFELI_09035.
4. 5-(5-Phospho-D-ribosylaminoformimino)-1-(5-phosphoribosyl)-imidazole-4-carboxamide <=> N-(5'-Phospho-D-1'-ribulosylformimino)-5-amino-1-(5''-phospho-D-ribosyl)-4-imidazolecarboxamide (R04640, EC 5.3.1.16). Catalysed by phosphoribosyl isomerase A: hisA (CFELI_09050).
5. N-(5'-Phospho-D-1'-ribulosylformimino)-5-amino-1-(5''-phospho-D-ribosyl)-4-imidazolecarboxamide <=> D-erythro-1-(Imidazol-4-yl)glycerol 3-phosphate. N-(5'-Phospho-D-1'-ribulosylformimino)-5-amino-1-(5''-phospho-D-ribosyl)-4-imidazolecarboxamide + L-Glutamine <=> D-erythro-1-(Imidazol-4-yl)glycerol 3-phosphate + 1-(5'-Phosphoribosyl)-5-amino-4-imidazolecarboxamide + L-Glutamate (R04558, EC 4.3.2.10). Catalysed by imidazole glycerol-phosphate synthase subunit HisF: hisF (CFELI_09040); imidazole glycerol-phosphate synthase subunit HisH: hisH (CFELI_09055).
6. D-erythro-1-(Imidazol-4-yl)glycerol 3-phosphate <=> 3-(Imidazol-4-yl)-2-oxopropyl phosphate. D-erythro-1-(Imidazol-4-yl)glycerol 3-phosphate <=> 3-(Imidazol-4-yl)-2-oxopropyl phosphate + H2O (R03457, EC 4.2.1.19). Catalysed by imidazoleglycerol-phosphate dehydratase: hisB (CFELI_09075).
7. 3-(Imidazol-4-yl)-2-oxopropyl phosphate <=> L-Histidinol phosphate. L-Histidinol phosphate + 2-Oxoglutarate <=> 3-(Imidazol-4-yl)-2-oxopropyl phosphate + L-Glutamate (R03243, EC 2.6.1.9). Catalysed by histidinol-phosphate aminotransferase: pat (CFELI_00765), hisC (CFELI_09080), cobD (CFELI_10040).
8. L-Histidinol phosphate <=> L-Histidinol. L-Histidinol phosphate + H2O <=> L-Histidinol + Orthophosphate (R03013, EC 3.1.3.15). Catalysed by histidinol-phosphatase: hisN (CFELI_03450).
9. L-Histidinol <=> L-Histidinal. L-Histidinol + NAD+ <=> L-Histidinal + NADH + H+ (R03012, EC 1.1.1.23). Catalysed by histidinol dehydrogenase: hisD (CFELI_09085).
10. L-Histidinal <=> L-Histidine. L-Histidinal + H2O + NAD+ <=> L-Histidine + NADH + H+ (R01163, EC 1.1.1.23). Catalysed by histidinol dehydrogenase: hisD.

[Reaction sequence 8 (genes listed for only part of it)]
1. L-Aspartate <=> 4-Phospho-L-aspartate. ATP + L-Aspartate <=> ADP + 4-Phospho-L-aspartate (R00480, EC 2.7.2.4). Catalysed by aspartate kinase: lysC (CFELI_00980).
2. 4-Phospho-L-aspartate <=> L-Aspartate 4-semialdehyde. L-Aspartate 4-semialdehyde + Orthophosphate + NADP+ <=> 4-Phospho-L-aspartate + NADPH + H+ (R02291, EC 1.2.1.11). Catalysed by aspartate-semialdehyde dehydrogenase: asd (CFELI_00985).
3. L-Aspartate 4-semialdehyde <=> L-Homoserine. L-Homoserine + NAD+ <=> L-Aspartate 4-semialdehyde + NADH + H+ (R01773, EC 1.1.1.3). Catalysed by homoserine dehydrogenase: hom (CFELI_05185). Alternatively: L-Homoserine + NADP+ <=> L-Aspartate 4-semialdehyde + NADPH + H+ (R01775, EC 1.1.1.3). Catalysed by homoserine dehydrogenase: hom.
4. L-Homoserine <=> O-Succinyl-L-homoserine. Succinyl-CoA + L-Homoserine <=> CoA + O-Succinyl-L-homoserine (R01777, EC 2.3.1.46). Catalysed by homoserine O-acetyltransferase/O-succinyltransferase: metX (CFELI_02615).
5. O-Succinyl-L-homoserine <=> L-Cystathionine. O-Succinyl-L-homoserine + L-Cysteine <=> L-Cystathionine + Succinate (R03260, EC 2.5.1.48). Catalysed by cystathionine gamma-synthase: metB (CFELI_11055).
6. From the product of step 3: L-Homoserine <=> O-Phospho-L-homoserine. ATP + L-Homoserine <=> ADP + O-Phospho-L-homoserine (R01771, EC 2.7.1.39). Catalysed by homoserine kinase: thrB (CFELI_05190).
7. O-Phospho-L-homoserine <=> L-Cystathionine. Reaction R13363. No gene is listed for this step.
8. L-Cystathionine <=> L-Homocysteine. L-Cystathionine + H2O <=> L-Homocysteine + Ammonia + Pyruvate (R01286, EC 4.4.1.13). Catalysed by cysteine-S-conjugate beta-lyase: patB (CFELI_10400).
9. L-Homocysteine <=> L-Methionine. 5-Methyltetrahydrofolate + L-Homocysteine <=> Tetrahydrofolate + L-Methionine (R00946, EC 2.1.1.13). Catalysed by 5-methyltetrahydrofolate--homocysteine methyltransferase: metH (CFELI_07020). Alternatively: 5-Methyltetrahydropteroyltri-L-glutamate + L-Homocysteine <=> Tetrahydropteroyltri-L-glutamate + L-Methionine (R04405, EC 2.1.1.14). Catalysed by 5-methyltetrahydropteroyltriglutamate--homocysteine methyltransferase: metE (CFELI_09815).

[Reaction sequence 9]
1. Cob(II)yrinate a,c diamide <=> Adenosyl cobyrinate a,c diamide. 2 ATP + 2 Cob(II)yrinate a,c diamide + [Reduced NADPH---hemoprotein reductase] <=> 2 Triphosphate + 2 Adenosyl cobyrinate a,c diamide + [Oxidized NADPH---hemoprotein reductase] (R12184, EC 2.5.1.17). Catalysed by cob(I)alamin adenosyltransferase: CFELI_11490; cob(I)alamin adenosyltransferase: cobO (CFELI_08465).
2. Adenosyl cobyrinate a,c diamide <=> Adenosyl cobyrinate hexaamide. Adenosyl cobyrinate a,c diamide + 4 L-Glutamine + 4 ATP + 4 H2O <=> Adenosyl cobyrinate hexaamide + 4 L-Glutamate + 4 Orthophosphate + 4 ADP (R05225, EC 6.3.5.10). Catalysed by adenosylcobyric acid synthase: cobQ (CFELI_08500).
3. Adenosyl cobyrinate hexaamide <=> Adenosyl cobinamide. ATP + Adenosyl cobyrinate hexaamide + (R)-1-Aminopropan-2-ol <=> ADP + Orthophosphate + Adenosyl cobinamide (R07302, EC 6.3.1.10). Catalysed by adenosylcobinamide-phosphate synthase: CFELI_10060.
4. Adenosyl cobinamide <=> Adenosyl cobinamide phosphate. Adenosyl cobinamide + ATP <=> Adenosyl cobinamide phosphate + ADP (R05221, EC 2.7.1.156). Catalysed by adenosylcobinamide kinase / adenosylcobinamide-phosphate guanylyltransferase: cobP (CFELI_09545). Alternatively: Adenosyl cobinamide + GTP <=> Adenosyl cobinamide phosphate + GDP (R06558, EC 2.7.1.156). Catalysed by adenosylcobinamide kinase / adenosylcobinamide-phosphate guanylyltransferase: cobP.
  Alternative to steps 3-4: Adenosyl cobyrinate hexaamide <=> Adenosyl cobinamide phosphate. Adenosyl cobyrinate hexaamide + D-1-Aminopropan-2-ol O-phosphate + ATP <=> Adenosyl cobinamide phosphate + ADP + Orthophosphate (R06529, EC 6.3.1.10). Catalysed by adenosylcobinamide-phosphate synthase: CFELI_10060.
5. Adenosyl cobinamide phosphate <=> Adenosine-GDP-cobinamide. Adenosyl cobinamide phosphate + GTP <=> Adenosine-GDP-cobinamide + Diphosphate (R05222, EC 2.7.7.62). Catalysed by adenosylcobinamide kinase / adenosylcobinamide-phosphate guanylyltransferase: cobP.
6. New starting compound: Dimethylbenzimidazole <=> N1-(5-Phospho-alpha-D-ribosyl)-5,6-dimethylbenzimidazole. Nicotinate D-ribonucleotide + Dimethylbenzimidazole <=> Nicotinate + N1-(5-Phospho-alpha-D-ribosyl)-5,6-dimethylbenzimidazole + H+ (R04148, EC 2.4.2.21). Catalysed by nicotinate-nucleotide--dimethylbenzimidazole phosphoribosyltransferase: cobT (CFELI_09550).
7. N1-(5-Phospho-alpha-D-ribosyl)-5,6-dimethylbenzimidazole <=> alpha-Ribazole. N1-(5-Phospho-alpha-D-ribosyl)-5,6-dimethylbenzimidazole + H2O <=> alpha-Ribazole + Orthophosphate (R04594, EC 3.1.3.73). Catalysed by ribonuclease H / adenosylcobalamin/alpha-ribazole phosphatase: pspA (CFELI_09855).
8. Adenosine-GDP-cobinamide + alpha-Ribazole <=> Cobamide coenzyme. Cobamide coenzyme + GMP <=> Adenosine-GDP-cobinamide + alpha-Ribazole (R05223, EC 2.7.8.26). Catalysed by adenosylcobinamide-GDP ribazoletransferase: cobS (CFELI_09555).

[Reaction sequence 10]
1. Oxaloacetate <=> Phosphoenolpyruvate. GTP + Oxaloacetate <=> GDP + Phosphoenolpyruvate + CO2 (R00431, EC 4.1.1.32). Catalysed by phosphoenolpyruvate carboxykinase (GTP): pckG1 (CFELI_10740), pckG2 (CFELI_13035). Alternatively: ITP + Oxaloacetate <=> IDP + Phosphoenolpyruvate + CO2 (R00726, EC 4.1.1.32). Catalysed by phosphoenolpyruvate carboxykinase (GTP): pckG1, pckG2.
2. Phosphoenolpyruvate <=> 2-Phospho-D-glycerate. Reaction R00658 (eno), as in step 9 of reaction sequence 6.
3. 2-Phospho-D-glycerate <=> 3-Phospho-D-glycerate. Reaction R01518 (gpmA), as in step 8 of reaction sequence 6.
4. 3-Phospho-D-glycerate <=> 3-Phospho-D-glyceroyl phosphate. Reaction R01512 (pgk), as in step 7 of reaction sequence 6.
5. 3-Phospho-D-glyceroyl phosphate <=> D-Glyceraldehyde 3-phosphate. Reaction R01061 (gap1, gap2), as in step 6 of reaction sequence 6.
6. D-Glyceraldehyde 3-phosphate <=> Glycerone phosphate. Reaction R01015 (tpiA), as in step 5 of reaction sequence 6.
7. Glycerone phosphate + D-Glyceraldehyde 3-phosphate <=> D-Fructose 1,6-bisphosphate. Reaction R01068 (fba), as in step 4 of reaction sequence 6.
8. D-Fructose 1,6-bisphosphate <=> D-Fructose 6-phosphate. D-Fructose 1,6-bisphosphate + H2O <=> D-Fructose 6-phosphate + Orthophosphate (R00762, EC 3.1.3.11). Catalysed by fructose-1,6-bisphosphatase II: glpX (CFELI_04550).

[Reaction sequence 11]
1. D-Glyceraldehyde 3-phosphate + Pyruvate <=> 1-Deoxy-D-xylulose 5-phosphate. Pyruvate + D-Glyceraldehyde 3-phosphate <=> 1-Deoxy-D-xylulose 5-phosphate + CO2 (R05636, EC 2.2.1.7). Catalysed by 1-deoxy-D-xylulose-5-phosphate synthase: dxs (CFELI_07865).
2. 1-Deoxy-D-xylulose 5-phosphate <=> 2-C-Methyl-D-erythritol 4-phosphate. 2-C-Methyl-D-erythritol 4-phosphate + NADP+ <=> 1-Deoxy-D-xylulose 5-phosphate + NADPH + H+ (R05688, EC 1.1.1.267). Catalysed by 1-deoxy-D-xylulose-5-phosphate reductoisomerase: dxr (CFELI_08595).
3. 2-C-Methyl-D-erythritol 4-phosphate <=> 4-(Cytidine 5'-diphospho)-2-C-methyl-D-erythritol. 2-C-Methyl-D-erythritol 4-phosphate + CTP <=> 4-(Cytidine 5'-diphospho)-2-C-methyl-D-erythritol + Diphosphate (R05633, EC 2.7.7.60). Catalysed by 2-C-methyl-D-erythritol 4-phosphate cytidylyltransferase: ispD (CFELI_11975).
4. 4-(Cytidine 5'-diphospho)-2-C-methyl-D-erythritol <=> 2-Phospho-4-(cytidine 5'-diphospho)-2-C-methyl-D-erythritol. 4-(Cytidine 5'-diphospho)-2-C-methyl-D-erythritol + ATP <=> 2-Phospho-4-(cytidine 5'-diphospho)-2-C-methyl-D-erythritol + ADP (R05634, EC 2.7.1.148). Catalysed by 4-diphosphocytidyl-2-C-methyl-D-erythritol kinase: ispE (CFELI_04095).
5. 2-Phospho-4-(cytidine 5'-diphospho)-2-C-methyl-D-erythritol <=> 2-C-Methyl-D-erythritol 2,4-cyclodiphosphate. 2-Phospho-4-(cytidine 5'-diphospho)-2-C-methyl-D-erythritol <=> 2-C-Methyl-D-erythritol 2,4-cyclodiphosphate + CMP (R05637, EC 4.6.1.12). Catalysed by 2-C-methyl-D-erythritol 2,4-cyclodiphosphate synthase: ispF (CFELI_11970).
6. 2-C-Methyl-D-erythritol 2,4-cyclodiphosphate <=> 1-Hydroxy-2-methyl-2-butenyl 4-diphosphate. 2-C-Methyl-D-erythritol 2,4-cyclodiphosphate + 2 Reduced ferredoxin <=> 1-Hydroxy-2-methyl-2-butenyl 4-diphosphate + H2O + 2 Oxidized ferredoxin (R08689, EC 1.17.7.1). Catalysed by (E)-4-hydroxy-3-methylbut-2-enyl-diphosphate synthase: ispG (CFELI_08535). Alternatively: 1-Hydroxy-2-methyl-2-butenyl 4-diphosphate + H2O + Oxidized flavodoxin <=> 2-C-Methyl-D-erythritol 2,4-cyclodiphosphate + Reduced flavodoxin (R10859, EC 1.17.7.3). Catalysed by (E)-4-hydroxy-3-methylbut-2-enyl-diphosphate synthase: ispG.
7. 1-Hydroxy-2-methyl-2-butenyl 4-diphosphate <=> Isopentenyl diphosphate. 1-Hydroxy-2-methyl-2-butenyl 4-diphosphate + 2 Reduced ferredoxin + 2 H+ <=> Isopentenyl diphosphate + 2 Oxidized ferredoxin + H2O (R05884, EC 1.17.7.4). Catalysed by 4-hydroxy-3-methylbut-2-en-1-yl diphosphate reductase: ispH (CFELI_04570).
8. Isopentenyl diphosphate <=> Dimethylallyl diphosphate (R01123, EC 5.3.3.2). Catalysed by isopentenyl-diphosphate Delta-isomerase: idi (CFELI_10385).

[Reaction sequence 12]
1. ADP <=> dADP. dADP + Thioredoxin disulfide + H2O <=> Thioredoxin + ADP (R02017, EC 1.17.4.1). Catalysed by ribonucleoside-diphosphate reductase alpha chain: nrdE1 (CFELI_10730), nrdE2 (CFELI_11375); ribonucleoside-diphosphate reductase beta chain: nrdF1 (CFELI_10725), nrdF2 (CFELI_11360).
2. dADP <=> dATP. ATP + dADP <=> ADP + dATP (R01137, EC 2.7.4.6). Catalysed by nucleoside-diphosphate kinase: ndk (CFELI_10935).
3. New starting compound: GDP <=> dGDP. dGDP + Thioredoxin disulfide + H2O <=> GDP + Thioredoxin (R02019, EC 1.17.4.1). Catalysed by ribonucleoside-diphosphate reductase alpha chain: nrdE1, nrdE2; ribonucleoside-diphosphate reductase beta chain: nrdF1, nrdF2.
4. dGDP <=> dGTP. ATP + dGDP <=> ADP + dGTP (R01857, EC 2.7.4.6). Catalysed by nucleoside-diphosphate kinase: ndk.
5. New starting compound: CDP <=> dCDP. dCDP + Thioredoxin disulfide + H2O <=> Thioredoxin + CDP (R02024, EC 1.17.4.1). Catalysed by ribonucleoside-diphosphate reductase alpha chain: nrdE1, nrdE2; ribonucleoside-diphosphate reductase beta chain: nrdF1, nrdF2.
6. dCDP <=> dCTP. ATP + dCDP <=> ADP + dCTP (R02326, EC 2.7.4.6). Catalysed by nucleoside-diphosphate kinase: ndk.

Name of this pathway: Metabolic pathways - Corynebacterium felinum
KEGG pathway cfeu01100
Class: Pathway map
